One subsystem of Tepidimicrobiaceae_MAG_07__testmultiplegenomes_RAST_fbamodel_SEED_model (TheMEMOLab/SalmonMicrobialGenomeAtlas_SMGA), a genome-scale metabolic model of an organism or community that the file does not name: 8 reactions and 10 genes.
The model file names no subsystems; reactions are grouped by the subsystem or pathway that their identifiers have in BiGG, VMH, KEGG or MetaCyc, so a group may be only a fragment of its pathway.

1. N6-Acetyl-LL-2,6-diaminoheptanedioate amidohydrolase, EC 3.5.1.47
   H2O + N-acetyl-LL-2,6-diaminopimelate <=> Acetate + LL-2,6-Diaminopimelate  (cytosol_0)
   Genes: Tepidimicrobiaceae_MAG_07__testmultiplegenomes.RAST.CDS.2739

2. LL-2,6-Diaminoheptanedioate 2-epimerase, EC 5.1.1.7
   LL-2,6-Diaminopimelate <=> meso-2,6-Diaminopimelate  (cytosol_0)
   Genes: Tepidimicrobiaceae_MAG_07__testmultiplegenomes.RAST.CDS.2743

3. UDP N acetylmuramoyl L alanyl D glutamate L meso 2 6 diaminoheptanedioate gamma ligase ADP forming, EC 6.3.2.13
   ATP + meso-2,6-Diaminopimelate + UDP-N-acetylmuramoyl-L-alanyl-D-glutamate => ADP + Phosphate + H+ + UDP-N-acetylmuramoyl-L-alanyl-D-gamma-glutamyl-meso-2-6-diaminopimelate  (cytosol_0)
   Genes: Tepidimicrobiaceae_MAG_07__testmultiplegenomes.RAST.CDS.3346 or Tepidimicrobiaceae_MAG_07__testmultiplegenomes.RAST.CDS.2569

4. UDP N acetylmuramoyl L alanyl D glutamyl meso 2 6 diaminoheptanedioate D alanyl D alanine ligaseADP forming, EC 6.3.2.10, 6.3.2.15
   ATP + Ala-Ala + UDP-N-acetylmuramoyl-L-alanyl-D-gamma-glutamyl-meso-2-6-diaminopimelate => ADP + Phosphate + H+ + UDP-N-acetylmuramoyl-L-alanyl-D-glutamyl-6-carboxy-L-lysyl-D-alanyl- D-alanine  (cytosol_0)
   Genes: Tepidimicrobiaceae_MAG_07__testmultiplegenomes.RAST.CDS.1747 or Tepidimicrobiaceae_MAG_07__testmultiplegenomes.RAST.CDS.3636

5. meso 2 6 diaminoheptanedioate carboxy lyase L lysine forming, EC 4.1.1.20
   H+ + meso-2,6-Diaminopimelate => CO2 + L-Lysine  (cytosol_0)
   Genes: Tepidimicrobiaceae_MAG_07__testmultiplegenomes.RAST.CDS.2737

6. N-Succinyl-LL-2,6-diaminoheptanedioate amidohydrolase, EC 3.5.1.18
   H2O + N-Succinyl-L-2,6-diaminopimelate <=> Succinate + LL-2,6-Diaminopimelate  (cytosol_0)
   Genes: Tepidimicrobiaceae_MAG_07__testmultiplegenomes.RAST.CDS.2027 or Tepidimicrobiaceae_MAG_07__testmultiplegenomes.RAST.CDS.4101

7. rxn03012, EC 3.5.99.-
   L-2-Amino-6-oxopimelate => H2O + H+ + tetrahydrodipicolinate  (cytosol_0)
   Genes: unknown gene

8. L-aspartate-4-semialdehyde hydro-lyase [adding pyruvate and cyclizing; (2S,4S)-4-hydroxy-2,3,4,5-tetrahydrodipicolinate-forming], EC 4.3.3.7
   Pyruvate + L-Aspartate4-semialdehyde <=> H2O + H+ + (2S,4S)-4-Hydroxy-2,3,4,5-tetrahydrodipicolinate  (cytosol_0)
   Genes: Tepidimicrobiaceae_MAG_07__testmultiplegenomes.RAST.CDS.3706

Subsystem: Lysine biosynthesis